One subsystem of AGORA 1.03 Mesorhizobium loti MAFF303099, a genome-scale metabolic model of Mesorhizobium loti MAFF303099: 18 reactions and 6 genes.

1. Hydrolysis of L-alanyl-L-aspartate
   L-alanyl-L-aspartate + H2O <=> L-alanine + L-aspartate(1-)  (cytosol)
   Genes: g.571.peg.7193 or (g.571.peg.4670 or g.571.peg.5308) or g.571.peg.2986 or g.571.peg.5888 or g.571.peg.3622

2. Hydrolysis of L-alanyl-L-glutamine
   L-alanyl-L-glutamine + H2O <=> L-alanine + L-glutamine  (cytosol)
   Genes: g.571.peg.7193 or (g.571.peg.5308 or g.571.peg.4670) or g.571.peg.2986 or g.571.peg.5888 or g.571.peg.3622

3. Hydrolysis of L-alanyl-L-glutamate
   L-alanyl-L-glutamate + H2O <=> L-alanine + L-glutamate(1-)  (cytosol)
   Genes: g.571.peg.7193 or (g.571.peg.4670 or g.571.peg.5308) or g.571.peg.2986 or g.571.peg.5888 or g.571.peg.3622

4. Hydrolysis of L-alanylglycine
   L-alanylglycine + H2O <=> L-alanine + Glycine  (cytosol)
   Genes: g.571.peg.7193 or (g.571.peg.5308 or g.571.peg.4670) or g.571.peg.2986 or g.571.peg.5888 or g.571.peg.3622

5. Hydrolysis of L-alanyl-L-histidine
   L-alanyl-L-histidine + H2O <=> L-alanine + L-histidine  (cytosol)
   Genes: g.571.peg.7193 or (g.571.peg.5308 or g.571.peg.4670) or g.571.peg.2986 or g.571.peg.5888 or g.571.peg.3622

6. Hydrolysis of L-alanyl-L-leucine
   L-alanyl-L-leucine + H2O <=> L-alanine + L-leucine  (cytosol)
   Genes: g.571.peg.7193 or (g.571.peg.5308 or g.571.peg.4670) or g.571.peg.2986 or g.571.peg.5888 or g.571.peg.3622

7. Hydrolysis of L-alanyl-L-threonine
   L-alanyl-L-threonine + H2O <=> L-alanine + L-threonine  (cytosol)
   Genes: g.571.peg.7193 or (g.571.peg.5308 or g.571.peg.4670) or g.571.peg.2986 or g.571.peg.5888 or g.571.peg.3622

8. Hydrolysis of L-methionyl-L-alanine
   H2O + L-methionyl-L-alanine <=> L-alanine + L-methionine  (cytosol)
   Genes: g.571.peg.7193 or (g.571.peg.5308 or g.571.peg.4670) or g.571.peg.2986 or g.571.peg.5888 or g.571.peg.3622

9. Hydrolysis of Glycyl-L-methionine
   Glycyl-L-methionine + H2O <=> Glycine + L-methionine  (cytosol)
   Genes: g.571.peg.7193 or (g.571.peg.5308 or g.571.peg.4670) or g.571.peg.2986 or g.571.peg.5888 or g.571.peg.3622

10. Hydrolysis of Glycyl-L-asparagine
   Glycyl-L-asparagine + H2O <=> L-asparagine + Glycine  (cytosol)
   Genes: g.571.peg.7193 or (g.571.peg.4670 or g.571.peg.5308) or g.571.peg.2986 or g.571.peg.5888 or g.571.peg.3622

11. Hydrolysis of Glycyl-L-aspartate
   Glycyl-L-aspartate + H2O <=> L-aspartate(1-) + Glycine  (cytosol)
   Genes: g.571.peg.7193 or (g.571.peg.4670 or g.571.peg.5308) or g.571.peg.2986 or g.571.peg.5888 or g.571.peg.3622

12. Hydrolysis of Glycyl-L-glutamine
   Glycyl-L-glutamine + H2O <=> L-glutamine + Glycine  (cytosol)
   Genes: g.571.peg.7193 or (g.571.peg.4670 or g.571.peg.5308) or g.571.peg.2986 or g.571.peg.5888 or g.571.peg.3622

13. Hydrolysis of Glycyl-L-glutamate
   Glycyl-L-glutamate + H2O <=> L-glutamate(1-) + Glycine  (cytosol)
   Genes: g.571.peg.7193 or (g.571.peg.4670 or g.571.peg.5308) or g.571.peg.2986 or g.571.peg.5888 or g.571.peg.3622

14. Hydrolysis of Glycylleucine, EC 3.4.11.2
   Glycylleucine + H2O <=> Glycine + L-leucine  (cytosol)
   Genes: g.571.peg.7193 or (g.571.peg.4670 or g.571.peg.5308) or g.571.peg.2986 or g.571.peg.5888 or g.571.peg.3622

15. Hydrolysis of Glycylphenylalanine, EC 3.4.11.2, 3.4.13
   Glycylphenylalanine + H2O <=> Glycine + L-phenylalanine  (cytosol)
   Genes: g.571.peg.7193 or (g.571.peg.5308 or g.571.peg.4670) or g.571.peg.2986 or g.571.peg.5888 or g.571.peg.3622

16. Hydrolysis of Prolylglycine, EC 3.4.13.18
   Glycylproline + H2O <=> Glycine + L-proline  (cytosol)
   Genes: g.571.peg.7193 or (g.571.peg.4670 or g.571.peg.5308) or g.571.peg.2986 or g.571.peg.5888 or g.571.peg.3622

17. Hydrolysis of Glycyl-L-tyrosine
   Glycyl-L-tyrosine + H2O <=> Glycine + L-tyrosine  (cytosol)
   Genes: g.571.peg.7193 or (g.571.peg.5308 or g.571.peg.4670) or g.571.peg.2986 or g.571.peg.5888 or g.571.peg.3622

18. Gly-Cys aminopeptidase
   Gly-Cys + H2O => L-cysteine + Glycine  (cytosol)
   Genes: g.571.peg.7193 or (g.571.peg.4670 or g.571.peg.5308) or g.571.peg.2986 or g.571.peg.5888 or g.571.peg.3622

Genes: g.571.peg.7193, g.571.peg.4670, g.571.peg.5308, g.571.peg.2986, g.571.peg.5888, g.571.peg.3622

Subsystem: Peptide metabolism